ethanol degradation I in an organism or community that the file does not name
Subsystem of L_acidophilus_NCFM (cumbof/muODE), a genome-scale metabolic model of an organism or community that the file does not name. It holds 20 reactions and 8 genes.

- NAD + Ethanol ⇌ H+ + NADH + Acetaldehyde in the cytosol. Ethanol:NAD+ oxidoreductase (EC 1.1.1.1), encoded by NC_006814_3_443.
- NAD + CoA + Acetaldehyde ⇌ H+ + NADH + Acetyl-CoA in the cytosol. acetaldehyde:NAD+ oxidoreductase (CoA-acetylating) (EC 1.2.1.10), encoded by NC_006814_3_443.
- NAD + Glycerol ⇌ H+ + NADH + D-Glyceraldehyde in the cytosol. Glycerol:NAD+ oxidoreductase (EC 1.1.1.1), encoded by NC_006814_3_1848 or NC_006814_3_443 or NC_006814_3_533 or NC_006814_3_895 or NC_006814_3_976 or NC_006814_3_977 or NC_006814_3_978 or NC_006814_3_986.
- NAD + CoA + Butanal ⇌ H+ + NADH + Butyryl-CoA in the cytosol. butanal:NAD+ oxidoreductase (CoA-acylating) (EC 1.2.1.10), encoded by NC_006814_3_443.
- NAD + Retinol ⇌ H+ + NADH + Retinal in the cytosol. Retinol:NAD+ oxidoreductase (EC 1.1.1.1), encoded by NC_006814_3_443.
- NADH + Mevaldate → NAD + Mevalonic acid in the cytosol. (R)-Mevalonate:NAD+ oxidoreductase (EC 1.1.1.1), encoded by NC_006814_3_443.
- H+ + NADH + Propanal ⇌ NAD + Optal in the cytosol. Propane-1,3-diol:NAD+ 1-oxidoreductase (EC 1.1.1.1), encoded by NC_006814_3_443.
- NAD + 2-phenylethanol ⇌ H+ + NADH + alpha-Tolualdehyde in the cytosol. Phenylethylalcohol:NAD+ oxidoreductase (EC 1.1.1.1), encoded by NC_006814_3_443.
- NAD + Tyrosol ⇌ H+ + NADH + 4-Hydroxyphenylacetaldehyde in the cytosol. 4-Hydroxyphenylethanol:NAD+ oxidoreductase (EC 1.1.1.1), encoded by NC_006814_3_443.
- NAD + 5beta-Cholestane-3alpha,7alpha,26-triol ⇌ H+ + NADH + 3alpha,7alpha-Dihydroxy-5beta-cholestan-26-al in the cytosol. rxn03282 (EC 1.1.1.1), encoded by NC_006814_3_443.
- NAD + 3,4-Dihydroxyphenylethyleneglycol ⇌ H+ + NADH + 3,4-Dihydroxymandelaldehyde in the cytosol. 3,4-Dihydroxyphenylethyleneglycol:NAD+ oxidoreductase (EC 1.1.1.1), encoded by NC_006814_3_443.
- NAD + Isoamyl alcohol ⇌ H+ + NADH + 3-Methylbutanal in the cytosol. 3-Methylbutanol:NAD(P) oxidoreductase (EC 1.1.1.1), encoded by NC_006814_3_443.
- NAD + 1-Naphthalenemethanol ⇌ H+ + NADH + 1-Naphthaldehyde in the cytosol. 1-hydroxymethylnaphthalene:NAD+ oxidoreductase (EC 1.1.1.1), encoded by NC_006814_3_443.
- NAD + (2-Naphthyl)methanol ⇌ H+ + NADH + 2-Naphthaldehyde in the cytosol. (2-naphthyl)methanol:NAD+ oxidoreductase (EC 1.1.1.1), encoded by NC_006814_3_443.
- H+ + NADH + Chloral hydrate → H2O + NAD + Trichloroethanol in the cytosol. Trichloroethanol:NAD+ oxidoreductase (EC 1.1.1.1), encoded by NC_006814_3_443.
- H+ + NADH + Aldophosphamide ⇌ NAD + Alcophosphamide in the cytosol. alcophosphamide:NAD+ oxidoreductase (EC 1.1.1.1), encoded by NC_006814_3_443.
- NAD + 2-Phenyl-1,3-propanediol monocarbamate ⇌ H+ + NADH + 3-Carbamoyl-2-phenylpropionaldehyde in the cytosol. 2-phenyl-1,3-propanediol monocarbamate:NAD+ oxidoreductase (EC 1.1.1.1), encoded by NC_006814_3_443.
- NAD + 4-Hydroxy-5-phenyltetrahydro-1,3-oxazin-2-one ⇌ H+ + NADH + 5-Phenyl-1,3-oxazinane-2,4-dione in the cytosol. 4-hydroxy-5-phenyltetrahydro-1,3-oxazin-2-one:NAD+ oxidoreductase (EC 1.1.1.1), encoded by NC_006814_3_443.
- NAD + trans-3-Chloro-2-propene-1-ol ⇌ H+ + NADH + 3-Chloroallyl aldehyde in the cytosol. trans-3-Chloro-2-propene-1-ol:NAD+ oxidoreductase (EC 1.1.1.1), encoded by NC_006814_3_443.
- NAD + cis-3-Chloro-2-propene-1-ol ⇌ H+ + NADH + cis-3-Chloroallyl aldehyde in the cytosol. cis-3-Chloro-2-propene-1-ol:NAD+ oxidoreductase (EC 1.1.1.1), encoded by NC_006814_3_443.